Fatty acid biosynthesis in Streptococcus agalactiae ZQ0910
Subsystem of AGORA2 Streptococcus agalactiae ZQ0910, a genome-scale metabolic model of Streptococcus agalactiae ZQ0910, version 2.01. It holds 3 reactions and 1 gene.

1. 3-Hydroxy-OPC4-CoA :NAD+ Oxidoreductase (HOPC4OR)
   3-Hydroxy-OPC4-CoA + NAD+ <=> 3-Oxo-OPC4-CoA + H+ + NADH  (cytosol)
   Genes: WY5_RS118090

2. 3-Hydroxy-OPC6-CoA:NAD+ Oxidoreductase (HOPC6OR)
   3-Hydroxy-OPC6-CoA + NAD+ <=> 3-Oxo-OPC6-CoA + H+ + NADH  (cytosol)
   Genes: WY5_RS118090

3. 3-Hydroxy-OPC8-CoA:NAD+ Oxidoreductase (HOPC8OR)
   3-Hydroxy-OPC8-CoA + NAD+ <=> 3-Oxo-OPC8-CoA + H+ + NADH  (cytosol)
   Genes: WY5_RS118090